Organism: Homo sapiens
Category: Metabolic

## Summary
A triglyceride (TG, triacylglycerol, TAG, or triacylglyceride) is an ester derived from glycerol and three fatty acids. Triglycerides are the main constituents of body fat in humans and other animals, as well as vegetable fat. They are also present in the blood to enable the bidirectional transference of adipose fat and blood glucose from the liver, and are a major component of human skin oils. (Wikipedia) De novo biosynthesis of triglycerides is also known as the phosphatidic acid pathway, and it is mainly associated with the liver and adipose tissue. All membrane-localized enzymes are coloured dark green in the image. First, dihydroxyacetone phosphate (or glycerone phosphate) from glycolysis is used by the cytosolic enzyme glycerol-3-phosphate dehydrogenase [NAD(+)] to synthesize sn-glycerol 3-phosphate. Second, the mitochondrial outer membrane enzyme glycerol-3-phosphate acyltransferase esterifies an acyl-group to the sn-1 position of sn-glycerol 3-phosphate to form 1-acyl-sn-glycerol 3-phosphate (lysophosphatidic acid or LPA). The next three steps are localized to the endoplasmic reticulum membrane. The enzyme 1-acyl-sn-glycerol-3-phosphate acyltransferase converts LPA into phosphatidic acid (1,2-diacyl-sn-glycerol 3-phosphate) by esterifying an acyl-group to the sn-2 position of the glycerol backbone. Next, magnesium-dependent phosphatidate phosphatase catalyzes the conversion of phosphatidic acid into diacylglycerol. Last, the enzyme diacylglycerol O-acyltransferase synthesizes triacylglycerol from diacylglycerol and a fatty acyl-CoA.

## Reactions
1. NADH + Dihydroxyacetone phosphate + Hydrogen Ion => NAD + Glycerol 3-phosphate; catalysed by Glycerol-3-phosphate dehydrogenase [NAD(+)], cytoplasmic (GPD1)
2. Isotetracosanoyl-CoA + Glycerol 3-phosphate => Coenzyme A + LPA(i-24:0/0:0); catalysed by Glycerol-3-phosphate acyltransferase 1, mitochondrial (GPAM)
3. Heneicosanoyl-CoA + LPA(i-24:0/0:0) => Coenzyme A + PA(i-24:0/21:0); catalysed by 1-acyl-sn-glycerol-3-phosphate acyltransferase alpha (AGPAT1)
4. Water + PA(i-24:0/21:0) => DG(i-24:0/21:0/0:0) + Phosphate; catalysed by Phosphatidate phosphatase LPIN1 (LPIN1)
5. DG(i-24:0/21:0/0:0) + Lauroyl-CoA => Coenzyme A + TG(i-24:0/21:0/12:0); catalysed by Diacylglycerol O-acyltransferase 1 (DGAT1)

## Linked pathways
Glycolysis via Dihydroxyacetone phosphate

## Proteins
Glycerol-3-phosphate acyltransferase 1, mitochondrial (GPAM, Q9HCL2); Glycerol-3-phosphate dehydrogenase [NAD(+)], cytoplasmic (GPD1, P21695); 1-acyl-sn-glycerol-3-phosphate acyltransferase alpha (AGPAT1, Q99943); Diacylglycerol O-acyltransferase 1 (DGAT1, O75907); Phosphatidate phosphatase LPIN1 (LPIN1, Q14693)

## Metabolites
Coenzyme A; DG(i-24:0/21:0/0:0); Dihydroxyacetone phosphate; Glycerol 3-phosphate; Heneicosanoyl-CoA; Hydrogen Ion; Isotetracosanoyl-CoA; LPA(i-24:0/0:0); Lauroyl-CoA; NAD; NADH; PA(i-24:0/21:0); Phosphate; TG(i-24:0/21:0/12:0); Water

## References
PMID 18238778, PMID 21873652, PMID 16214399, PMID 8944226, PMID 24549054, PMID 7772607, PMID 14702039, PMID 17974005

Pathway: De Novo Triacylglycerol Biosynthesis TG(i-24:0/21:0/12:0) (SMP0042741, PW043645)